Riboflavin metabolism in Levilactobacillus brevis
Subsystem of Lactobacillus brevis strain TMW 1.2113 (Tjmoutinho/Lactobacillus), a genome-scale metabolic model of Levilactobacillus brevis. It holds 3 reactions and 2 genes.
The model file names no subsystems; reactions are grouped by the subsystem or pathway that their identifiers have in BiGG, VMH, KEGG or MetaCyc, so a group may be only a fragment of its pathway.

1. ATP:riboflavin 5'-phosphotransferase, EC 2.7.1.26
   ATP + Riboflavin <=> ADP + FMN + H+  (cytosol)
   Genes: 1580__SBML_DOTvSBML_DOT__peg_._1284 and 1580__SBML_DOTvSBML_DOT__peg_._1284

2. ATP:FMN adenylyltransferase, EC 2.7.7.2
   ATP + FMN => PPi + FAD  (cytosol)
   Genes: 1580__SBML_DOTvSBML_DOT__peg_._1284 and 1580__SBML_DOTvSBML_DOT__peg_._1284

3. 2,5-Diamino-6-hydroxy-4-(5-phosphoribosylamino)-pyrimidine 2-aminohydrolase, EC 3.5.4.26
   H2O + H+ + 2,5-Diamino-6-(5'-phosphoribosylamino)-4-pyrimidineone => NH3 + 5-Amino-6--5-phosphoribosylaminouracil  (cytosol)
   Genes: 1580__SBML_DOTvSBML_DOT__peg_._1676